Escherichia coli str. K-12 substr. MG1655 (HanhanXioyoge/ECOMAP): Reactions with no subsystem (part 4 of 10)
Organism: Escherichia coli str. K-12 substr. MG1655
1246 reactions and 275 genes.

- Trans-Dodec-2-enoyl-CoA [cytosol] + FADH2 [cytosol] + 0.0012585 prot_pool pseudometabolite for unmeasured proteins [autoPACMEN] -> Dodecanoyl-CoA (n-C12:0CoA) [cytosol] + FAD [cytosol]. Acyl-CoA dehydrogenase (dodecanoyl-CoA) (EC 1.3.3.6, 1.3.8.7, 1.3.8.8, 1.3.99.-, 1.3.99.3), encoded by fadE. Rhea 31039, 31040; KEGG R03857; MetaNetX MNXR95299.
- FADH2 [cytosol] + Trans-Tetradec-2-enoyl-CoA [cytosol] + 0.0012585 prot_pool pseudometabolite for unmeasured proteins [autoPACMEN] -> FAD [cytosol] + Tetradecanoyl-CoA (n-C14:0CoA) [cytosol]. Acyl-CoA dehydrogenase (tetradecanoyl-CoA) (EC 1.3.3.6, 1.3.8.7, 1.3.8.8, 1.3.8.9, 1.3.99.-, 1.3.99.3), encoded by fadE. Rhea 28358, 28359; KEGG R03990; MetaNetX MNXR95300.
- FAD [cytosol] + Tetradecanoyl-CoA (n-C14:0CoA) [cytosol] + 0.0012585 prot_pool pseudometabolite for unmeasured proteins [autoPACMEN] -> FADH2 [cytosol] + Trans-Tetradec-2-enoyl-CoA [cytosol]. Acyl-CoA dehydrogenase (tetradecanoyl-CoA) (EC 1.3.3.6, 1.3.8.7, 1.3.8.8, 1.3.8.9, 1.3.99.-, 1.3.99.3), encoded by fadE. Rhea 28358, 28359; KEGG R03990; MetaNetX MNXR95300. Closed in the default model.
- Trans-Tetradec-2-enoyl-CoA [cytosol] + 0.000463372 prot_pool pseudometabolite for unmeasured proteins [autoPACMEN] -> Tetradecenoyl-CoA (n-C14:1CoA) [cytosol]. 3-cis-2-trans-enoyl-CoA isomerase (EC 5.3.3.8), encoded by fadB. MetaNetX MNXR96940.
- Tetradecenoyl-CoA (n-C14:1CoA) [cytosol] + 0.000463372 prot_pool pseudometabolite for unmeasured proteins [autoPACMEN] -> Trans-Tetradec-2-enoyl-CoA [cytosol]. 3-cis-2-trans-enoyl-CoA isomerase (EC 5.3.3.8), encoded by fadB. MetaNetX MNXR96940.
- Decanoyl-CoA (n-C10:0CoA) [cytosol] + FAD [cytosol] + 0.000230393 prot_pool pseudometabolite for unmeasured proteins [autoPACMEN] -> Trans-Dec-2-enoyl-CoA [cytosol] + FADH2 [cytosol]. Acyl-CoA dehydrogenase (decanoyl-CoA) (EC 1.3.99.3), encoded by fadE. MetaNetX MNXR95298. Closed in the default model.
- Trans-Dec-2-enoyl-CoA [cytosol] + FADH2 [cytosol] + 0.000230393 prot_pool pseudometabolite for unmeasured proteins [autoPACMEN] -> Decanoyl-CoA (n-C10:0CoA) [cytosol] + FAD [cytosol]. Acyl-CoA dehydrogenase (decanoyl-CoA) (EC 1.3.99.3), encoded by fadE. MetaNetX MNXR95298.
- FAD [cytosol] + Octanoyl-CoA (n-C8:0CoA) [cytosol] + 0.0012585 prot_pool pseudometabolite for unmeasured proteins [autoPACMEN] -> FADH2 [cytosol] + Trans-Oct-2-enoyl-CoA [cytosol]. Acyl-CoA dehydrogenase (octanoyl-CoA) (EC 1.3.3.6, 1.3.8.7, 1.3.8.8, 1.3.99.-, 1.3.99.3), encoded by fadE. Rhea 30943, 30944; KEGG R03777; MetaNetX MNXR95304. Closed in the default model.
- H2O [cytosol] + Trans-Oct-2-enoyl-CoA [cytosol] + 1.92542e-05 prot_pool pseudometabolite for unmeasured proteins [autoPACMEN] -> (S)-3-Hydroxyoctanoyl-CoA [cytosol]. 3-hydroxyacyl-CoA dehydratase (3-hydroxyoctanoyl-CoA) (EC 4.2.1.17, 4.2.1.74), encoded by fadJ or fadB. Rhea 31199, 31200; KEGG R04746; MetaNetX MNXR97888.
- (S)-3-Hydroxyoctanoyl-CoA [cytosol] + 1.92542e-05 prot_pool pseudometabolite for unmeasured proteins [autoPACMEN] -> H2O [cytosol] + Trans-Oct-2-enoyl-CoA [cytosol]. 3-hydroxyacyl-CoA dehydratase (3-hydroxyoctanoyl-CoA) (EC 4.2.1.17, 4.2.1.74), encoded by fadJ or fadB. Rhea 31199, 31200; KEGG R04746; MetaNetX MNXR97888.
- FADH2 [cytosol] + Trans-Oct-2-enoyl-CoA [cytosol] + 0.0012585 prot_pool pseudometabolite for unmeasured proteins [autoPACMEN] -> FAD [cytosol] + Octanoyl-CoA (n-C8:0CoA) [cytosol]. Acyl-CoA dehydrogenase (octanoyl-CoA) (EC 1.3.3.6, 1.3.8.7, 1.3.8.8, 1.3.99.-, 1.3.99.3), encoded by fadE. Rhea 30943, 30944; KEGG R03777; MetaNetX MNXR95304.
- (S)-3-Hydroxyoctanoyl-CoA [cytosol] + NAD+ [cytosol] + 1.55214e-05 prot_pool pseudometabolite for unmeasured proteins [autoPACMEN] -> 3-Oxooctanoyl-CoA [cytosol] + H+ [cytosol] + NADH [cytosol]. 3-hydroxyacyl-CoA dehydrogenase (3-oxooctanoyl-CoA) (EC 1.1.1.211, 1.1.1.35), encoded by fadB or fadJ. Rhea 31195, 31196; KEGG R04745; MetaNetX MNXR100544.
- 3-Oxooctanoyl-CoA [cytosol] + H+ [cytosol] + NADH [cytosol] + 1.55214e-05 prot_pool pseudometabolite for unmeasured proteins [autoPACMEN] -> (S)-3-Hydroxyoctanoyl-CoA [cytosol] + NAD+ [cytosol]. 3-hydroxyacyl-CoA dehydrogenase (3-oxooctanoyl-CoA) (EC 1.1.1.211, 1.1.1.35), encoded by fadB or fadJ. Rhea 31195, 31196; KEGG R04745; MetaNetX MNXR100544.
- FAD [cytosol] + Hexanoyl-CoA (n-C6:0CoA) [cytosol] + 0.000230393 prot_pool pseudometabolite for unmeasured proteins [autoPACMEN] -> FADH2 [cytosol] + Trans-Hex-2-enoyl-CoA [cytosol]. Acyl-CoA dehydrogenase (hexanoyl-CoA) (EC 1.3.99.3), encoded by fadE. MetaNetX MNXR95303. Closed in the default model.
- FADH2 [cytosol] + Trans-Hex-2-enoyl-CoA [cytosol] + 0.000230393 prot_pool pseudometabolite for unmeasured proteins [autoPACMEN] -> FAD [cytosol] + Hexanoyl-CoA (n-C6:0CoA) [cytosol]. Acyl-CoA dehydrogenase (hexanoyl-CoA) (EC 1.3.99.3), encoded by fadE. MetaNetX MNXR95303.
- (S)-3-Hydroxyhexadecanoyl-CoA [cytosol] + 1.92542e-05 prot_pool pseudometabolite for unmeasured proteins [autoPACMEN] -> H2O [cytosol] + Trans-Hexadec-2-enoyl-CoA [cytosol]. 3-hydroxyacyl-CoA dehydratase (3-hydroxyhexadecanoyl-CoA) (EC 4.2.1.17, 4.2.1.74), encoded by fadJ or fadB. Rhea 31163, 31164; KEGG R04738; MetaNetX MNXR97892.
- H2O [cytosol] + Trans-Hexadec-2-enoyl-CoA [cytosol] + 1.92542e-05 prot_pool pseudometabolite for unmeasured proteins [autoPACMEN] -> (S)-3-Hydroxyhexadecanoyl-CoA [cytosol]. 3-hydroxyacyl-CoA dehydratase (3-hydroxyhexadecanoyl-CoA) (EC 4.2.1.17, 4.2.1.74), encoded by fadJ or fadB. Rhea 31163, 31164; KEGG R04738; MetaNetX MNXR97892.
- FADH2 [cytosol] + Trans-Hexadec-2-enoyl-CoA [cytosol] + 0.0012585 prot_pool pseudometabolite for unmeasured proteins [autoPACMEN] -> FAD [cytosol] + Palmitoyl-CoA (n-C16:0CoA) [cytosol]. Acyl-CoA dehydrogenase (hexadecanoyl-CoA) (EC 1.3.3.6, 1.3.8.7, 1.3.8.8, 1.3.8.9, 1.3.99.-, 1.3.99.3), encoded by fadE. Rhea 30747, 30748; KEGG R01279; MetaNetX MNXR95301.
- FAD [cytosol] + Palmitoyl-CoA (n-C16:0CoA) [cytosol] + 0.0012585 prot_pool pseudometabolite for unmeasured proteins [autoPACMEN] -> FADH2 [cytosol] + Trans-Hexadec-2-enoyl-CoA [cytosol]. Acyl-CoA dehydrogenase (hexadecanoyl-CoA) (EC 1.3.3.6, 1.3.8.7, 1.3.8.8, 1.3.8.9, 1.3.99.-, 1.3.99.3), encoded by fadE. Rhea 30747, 30748; KEGG R01279; MetaNetX MNXR95301. Closed in the default model.
- Trans-Hexadec-2-enoyl-CoA [cytosol] + 0.000463372 prot_pool pseudometabolite for unmeasured proteins [autoPACMEN] -> Hexadecenoyl-CoA (n-C16:1CoA) [cytosol]. 3-cis-2-trans-enoyl-CoA isomerase (EC 5.3.3.8), encoded by fadB. MetaNetX MNXR96941.
- Hexadecenoyl-CoA (n-C16:1CoA) [cytosol] + 0.000463372 prot_pool pseudometabolite for unmeasured proteins [autoPACMEN] -> Trans-Hexadec-2-enoyl-CoA [cytosol]. 3-cis-2-trans-enoyl-CoA isomerase (EC 5.3.3.8), encoded by fadB. MetaNetX MNXR96941.
- L-2-Amino-3-oxobutanoate [cytosol] + H+ [cytosol] + NADPH [cytosol] + 0.00246108 prot_pool pseudometabolite for unmeasured proteins [autoPACMEN] -> L-Allo-threonine [cytosol] + NADP+ [cytosol]. L-allo-threonine dehydrogenase (EC 1.1.1.381), encoded by ydfG. Rhea 30055, 30056; KEGG R10851; MetaNetX MNXR96121.
- L-Allo-threonine [cytosol] + NADP+ [cytosol] + 0.00246108 prot_pool pseudometabolite for unmeasured proteins [autoPACMEN] -> L-2-Amino-3-oxobutanoate [cytosol] + H+ [cytosol] + NADPH [cytosol]. L-allo-threonine dehydrogenase (EC 1.1.1.381), encoded by ydfG. Rhea 30055, 30056; KEGG R10851; MetaNetX MNXR96121.
- Acetaldehyde [cytosol] + H+ [cytosol] + NADH [cytosol] + 0.000125547 prot_pool pseudometabolite for unmeasured proteins [autoPACMEN] -> Ethanol [cytosol] + NAD+ [cytosol]. Alcohol dehydrogenase (ethanol) (EC 1.1.1.1, 1.1.1.71), encoded by adhE or adhP. Rhea 25290, 25291; KEGG R00754; MetaNetX MNXR95725.
- Ethanol [cytosol] + NAD+ [cytosol] + 0.000230434 prot_pool pseudometabolite for unmeasured proteins [autoPACMEN] -> Acetaldehyde [cytosol] + H+ [cytosol] + NADH [cytosol]. Alcohol dehydrogenase (ethanol) (EC 1.1.1.1, 1.1.1.71), encoded by adhE or adhP. Rhea 25290, 25291; KEGG R00754; MetaNetX MNXR95725.
- Acetaldehyde [cytosol] -> Acetaldehyde [periplasm]. Acetaldehyde reversible transport (periplasm), spontaneous (no gene). MetaNetX MNXR95212.
- Acetaldehyde [periplasm] + 2.44696e-05 prot_pool pseudometabolite for unmeasured proteins [autoPACMEN] -> Acetaldehyde [extracellular space]. Acetaldehyde transport via diffusion (extracellular to periplasm), encoded by ompN or phoE or ompF or ompC. MetaNetX MNXR95212.
- Acetaldehyde [extracellular space] + 2.44696e-05 prot_pool pseudometabolite for unmeasured proteins [autoPACMEN] -> Acetaldehyde [periplasm]. Acetaldehyde transport via diffusion (extracellular to periplasm), encoded by ompN or phoE or ompF or ompC. MetaNetX MNXR95212.
- Acetaldehyde [periplasm] -> Acetaldehyde [cytosol]. Acetaldehyde reversible transport (periplasm), spontaneous (no gene). MetaNetX MNXR95212.
- Ethanol [cytosol] -> Ethanol [periplasm]. Ethanol reversible transport via diffusion (periplasm), spontaneous (no gene). Rhea 35267, 35268; MetaNetX MNXR97980.
- Ethanol [periplasm] + 2.44696e-05 prot_pool pseudometabolite for unmeasured proteins [autoPACMEN] -> Ethanol [extracellular space]. Ethanol transport via diffusion (extracellular to periplasm), encoded by ompN or phoE or ompF or ompC. Rhea 35267, 35268; MetaNetX MNXR97980.
- Ethanol [extracellular space] + 2.44696e-05 prot_pool pseudometabolite for unmeasured proteins [autoPACMEN] -> Ethanol [periplasm]. Ethanol transport via diffusion (extracellular to periplasm), encoded by ompN or phoE or ompF or ompC. Rhea 35267, 35268; MetaNetX MNXR97980.
- Ethanol [periplasm] -> Ethanol [cytosol]. Ethanol reversible transport via diffusion (periplasm), spontaneous (no gene). Rhea 35267, 35268; MetaNetX MNXR97980.
- H+ [cytosol] + D-Lactate [cytosol] + 0.000152142 prot_pool pseudometabolite for unmeasured proteins [autoPACMEN] -> H+ [periplasm] + D-Lactate [periplasm]. D-lactate transport via proton symport (periplasm), encoded by lldP or glcA. MetaNetX MNXR97838.
- D-Lactate [periplasm] + 2.44696e-05 prot_pool pseudometabolite for unmeasured proteins [autoPACMEN] -> D-Lactate [extracellular space]. D-lactate transport via diffusion (extracellular to periplasm), encoded by ompN or phoE or ompF or ompC. MetaNetX MNXR97840.
- D-Lactate [extracellular space] + 2.44696e-05 prot_pool pseudometabolite for unmeasured proteins [autoPACMEN] -> D-Lactate [periplasm]. D-lactate transport via diffusion (extracellular to periplasm), encoded by ompN or phoE or ompF or ompC. MetaNetX MNXR97840.
- H+ [periplasm] + D-Lactate [periplasm] + 0.000152142 prot_pool pseudometabolite for unmeasured proteins [autoPACMEN] -> H+ [cytosol] + D-Lactate [cytosol]. D-lactate transport via proton symport (periplasm), encoded by lldP or glcA. MetaNetX MNXR97838.
- Methylisocitrate [cytosol] + 0.0027539 prot_pool pseudometabolite for unmeasured proteins [autoPACMEN] -> Cis-2-Methylaconitate [cytosol] + H2O [cytosol]. 2-methylisocitrate dehydratase (EC 4.2.1.99), encoded by acnB. Rhea 17941, 17942; KEGG R04425; MetaNetX MNXR101580.
- Cis-2-Methylaconitate [cytosol] + H2O [cytosol] + 0.0027539 prot_pool pseudometabolite for unmeasured proteins [autoPACMEN] -> Methylisocitrate [cytosol]. 2-methylisocitrate dehydratase (EC 4.2.1.99), encoded by acnB. Rhea 17941, 17942; KEGG R04425; MetaNetX MNXR101580.
- H+ [cytosol] + L-Tryptophan [cytosol] + 0.000114475 prot_pool pseudometabolite for unmeasured proteins [autoPACMEN] -> H+ [periplasm] + L-Tryptophan [periplasm]. L-tryptophan reversible transport via proton symport (periplasm), encoded by tnaB or mtr or aroP. Rhea 28879, 28880; MetaNetX MNXR104950.
- H+ [periplasm] + L-Tryptophan [periplasm] + 0.000114475 prot_pool pseudometabolite for unmeasured proteins [autoPACMEN] -> H+ [cytosol] + L-Tryptophan [cytosol]. L-tryptophan reversible transport via proton symport (periplasm), encoded by tnaB or mtr or aroP. Rhea 28879, 28880; MetaNetX MNXR104950.
- L-Tryptophan [periplasm] + 2.44696e-05 prot_pool pseudometabolite for unmeasured proteins [autoPACMEN] -> L-Tryptophan [extracellular space]. L-tryptophan transport via diffusion (extracellular to periplasm), encoded by ompN or phoE or ompF or ompC. MetaNetX MNXR104949.
- L-Tryptophan [extracellular space] + 2.44696e-05 prot_pool pseudometabolite for unmeasured proteins [autoPACMEN] -> L-Tryptophan [periplasm]. L-tryptophan transport via diffusion (extracellular to periplasm), encoded by ompN or phoE or ompF or ompC. MetaNetX MNXR104949.
- L-Glutamate [cytosol] + 2-Oxo-3-hydroxy-4-phosphobutanoate [cytosol] + 0.0149655 prot_pool pseudometabolite for unmeasured proteins [autoPACMEN] -> 2-Oxoglutarate [cytosol] + O-Phospho-4-hydroxy-L-threonine [cytosol]. O-Phospho-4-hydroxy-L-threonine:2-oxoglutarate aminotransferase (EC 2.6.1.52), encoded by serC. Rhea 16573, 16574; KEGG R05085; MetaNetX MNXR102169.
- 2-Oxoglutarate [cytosol] + O-Phospho-4-hydroxy-L-threonine [cytosol] + 0.0149655 prot_pool pseudometabolite for unmeasured proteins [autoPACMEN] -> L-Glutamate [cytosol] + 2-Oxo-3-hydroxy-4-phosphobutanoate [cytosol]. O-Phospho-4-hydroxy-L-threonine:2-oxoglutarate aminotransferase (EC 2.6.1.52), encoded by serC. Rhea 16573, 16574; KEGG R05085; MetaNetX MNXR102169.
- L-Glutamate [cytosol] + 1.47014e-06 prot_pool pseudometabolite for unmeasured proteins [autoPACMEN] -> D-Glutamate [cytosol]. Glutamate racemase (EC 5.1.1.3), encoded by murI. Rhea 12813, 12814; KEGG R00260; MetaNetX MNXR100288.
- D-Glutamate [cytosol] + 0.000179289 prot_pool pseudometabolite for unmeasured proteins [autoPACMEN] -> L-Glutamate [cytosol]. Glutamate racemase (EC 5.1.1.3), encoded by murI. Rhea 12813, 12814; KEGG R00260; MetaNetX MNXR100288.
- L-Glutamate [cytosol] + N-Succinyl-2-L-amino-6-oxoheptanedioate [cytosol] + 0.000916536 prot_pool pseudometabolite for unmeasured proteins [autoPACMEN] -> 2-Oxoglutarate [cytosol] + N-Succinyl-LL-2,6-diaminoheptanedioate [cytosol]. Succinyldiaminopimelate transaminase (EC 2.6.1.17), encoded by gabT or puuE or argD or astC or serC. Rhea 11960, 11961; KEGG R04475; MetaNetX MNXR104301.
- 2-Oxoglutarate [cytosol] + N-Succinyl-LL-2,6-diaminoheptanedioate [cytosol] + 0.000916536 prot_pool pseudometabolite for unmeasured proteins [autoPACMEN] -> L-Glutamate [cytosol] + N-Succinyl-2-L-amino-6-oxoheptanedioate [cytosol]. Succinyldiaminopimelate transaminase (EC 2.6.1.17), encoded by gabT or puuE or argD or astC or serC. Rhea 11960, 11961; KEGG R04475; MetaNetX MNXR104301.
- L-Glutamate [cytosol] + Phenylpyruvate [cytosol] + 0.000145741 prot_pool pseudometabolite for unmeasured proteins [autoPACMEN] -> 2-Oxoglutarate [cytosol] + L-Phenylalanine [cytosol]. Phenylalanine transaminase (EC 2.6.1.1, 2.6.1.42, 2.6.1.5, 2.6.1.57, 2.6.1.58, 2.6.1.9), encoded by aspC or tyrB or ilvE. KEGG R00694; MetaNetX MNXR102631.
- 2-Oxoglutarate [cytosol] + L-Phenylalanine [cytosol] + 0.000138207 prot_pool pseudometabolite for unmeasured proteins [autoPACMEN] -> L-Glutamate [cytosol] + Phenylpyruvate [cytosol]. Phenylalanine transaminase (EC 2.6.1.1, 2.6.1.42, 2.6.1.5, 2.6.1.57, 2.6.1.58, 2.6.1.9), encoded by aspC or tyrB or ilvE. KEGG R00694; MetaNetX MNXR102631.
- N-Acetyl-L-glutamate 5-semialdehyde [cytosol] + L-Glutamate [cytosol] + 0.00791166 prot_pool pseudometabolite for unmeasured proteins [autoPACMEN] -> N2-Acetyl-L-ornithine [cytosol] + 2-Oxoglutarate [cytosol]. Acetylornithine transaminase (EC 2.6.1.11), encoded by gabT or astC or argD or puuE. Rhea 18049, 18050; KEGG R02283; MetaNetX MNXR95388.
- N2-Acetyl-L-ornithine [cytosol] + 2-Oxoglutarate [cytosol] + 0.00791166 prot_pool pseudometabolite for unmeasured proteins [autoPACMEN] -> N-Acetyl-L-glutamate 5-semialdehyde [cytosol] + L-Glutamate [cytosol]. Acetylornithine transaminase (EC 2.6.1.11), encoded by gabT or astC or argD or puuE. Rhea 18049, 18050; KEGG R02283; MetaNetX MNXR95388.
- N-Acetyl-L-glutamate 5-semialdehyde [cytosol] + NADP+ [cytosol] + Phosphate [cytosol] + 9.28348e-05 prot_pool pseudometabolite for unmeasured proteins [autoPACMEN] -> N-Acetyl-L-glutamyl 5-phosphate [cytosol] + H+ [cytosol] + NADPH [cytosol]. N-acetyl-g-glutamyl-phosphate reductase (EC 1.2.1.38), encoded by argC. Rhea 21588, 21589; KEGG R03443; MetaNetX MNXR95530.
- N-Acetyl-L-glutamyl 5-phosphate [cytosol] + H+ [cytosol] + NADPH [cytosol] + 9.28348e-05 prot_pool pseudometabolite for unmeasured proteins [autoPACMEN] -> N-Acetyl-L-glutamate 5-semialdehyde [cytosol] + NADP+ [cytosol] + Phosphate [cytosol]. N-acetyl-g-glutamyl-phosphate reductase (EC 1.2.1.38), encoded by argC. Rhea 21588, 21589; KEGG R03443; MetaNetX MNXR95530.
- 4-Aminobutanoate [periplasm] + L-Glutamate [cytosol] + 0.000142218 prot_pool pseudometabolite for unmeasured proteins [autoPACMEN] -> 4-Aminobutanoate [cytosol] + L-Glutamate [periplasm]. 4-aminobutyrate/glutamate antiport (periplasm), encoded by gadC. Rhea 28919, 28920; MetaNetX MNXR100276.
- 4-Aminobutanoate [cytosol] + L-Glutamate [periplasm] + 0.000142218 prot_pool pseudometabolite for unmeasured proteins [autoPACMEN] -> 4-Aminobutanoate [periplasm] + L-Glutamate [cytosol]. 4-aminobutyrate/glutamate antiport (periplasm), encoded by gadC. Rhea 28919, 28920; MetaNetX MNXR100276.
- 4-Aminobutanoate [periplasm] + 2.44696e-05 prot_pool pseudometabolite for unmeasured proteins [autoPACMEN] -> 4-Aminobutanoate [extracellular space]. 4-aminobutyrate transport via diffusion (extracellular to periplasm), encoded by ompN or phoE or ompF or ompC. Rhea 35035, 35036; MetaNetX MNXR94993.
- 4-Aminobutanoate [extracellular space] + 2.44696e-05 prot_pool pseudometabolite for unmeasured proteins [autoPACMEN] -> 4-Aminobutanoate [periplasm]. 4-aminobutyrate transport via diffusion (extracellular to periplasm), encoded by ompN or phoE or ompF or ompC. Rhea 35035, 35036; MetaNetX MNXR94993.
- L-Glutamate [cytosol] + H+ [cytosol] + 0.000121773 prot_pool pseudometabolite for unmeasured proteins [autoPACMEN] -> L-Glutamate [periplasm] + H+ [periplasm]. L-glutamate transport via proton symport, reversible (periplasm), encoded by gltP. MetaNetX MNXR100300.
- L-Glutamate [periplasm] + 2.44696e-05 prot_pool pseudometabolite for unmeasured proteins [autoPACMEN] -> L-Glutamate [extracellular space]. L-glutamate transport via diffusion (extracellular to periplasm), encoded by ompN or phoE or ompF or ompC. MetaNetX MNXR100301.
- L-Glutamate [extracellular space] + 2.44696e-05 prot_pool pseudometabolite for unmeasured proteins [autoPACMEN] -> L-Glutamate [periplasm]. L-glutamate transport via diffusion (extracellular to periplasm), encoded by ompN or phoE or ompF or ompC. MetaNetX MNXR100301.
- L-Glutamate [periplasm] + H+ [periplasm] + 0.000121773 prot_pool pseudometabolite for unmeasured proteins [autoPACMEN] -> L-Glutamate [cytosol] + H+ [cytosol]. L-glutamate transport via proton symport, reversible (periplasm), encoded by gltP. MetaNetX MNXR100300.
- L-Glutamate [cytosol] + H2O [cytosol] + NADP+ [cytosol] + 0.00108771 prot_pool pseudometabolite for unmeasured proteins [autoPACMEN] -> 2-Oxoglutarate [cytosol] + H+ [cytosol] + NADPH [cytosol] + Ammonium [cytosol]. Glutamate dehydrogenase (NADP) (EC 1.4.1.13, 1.4.1.3, 1.4.1.4), encoded by gdhA. Rhea 11612, 11613; KEGG R00248; MetaNetX MNXR100086.
- 2-Oxoglutarate [cytosol] + H+ [cytosol] + NADH [cytosol] + 0.00440124 prot_pool pseudometabolite for unmeasured proteins [autoPACMEN] -> (S)-2-Hydroxyglutarate [cytosol] + NAD+ [cytosol]. (S)-alpha-hydroxyglutarate dehydrogenase (EC 1.1.1.399), encoded by serA. MetaNetX MNXR95630.
- (S)-2-Hydroxyglutarate [cytosol] + NAD+ [cytosol] + 0.00440124 prot_pool pseudometabolite for unmeasured proteins [autoPACMEN] -> 2-Oxoglutarate [cytosol] + H+ [cytosol] + NADH [cytosol]. (S)-alpha-hydroxyglutarate dehydrogenase (EC 1.1.1.399), encoded by serA. MetaNetX MNXR95630.
- 2-Oxoglutarate [cytosol] + H+ [cytosol] + 0.000121498 prot_pool pseudometabolite for unmeasured proteins [autoPACMEN] -> 2-Oxoglutarate [periplasm] + H+ [periplasm]. 2-oxoglutarate reversible transport via symport (periplasm), encoded by kgtP. Rhea 29011, 29012; MetaNetX MNXR95661.
- 2-Oxoglutarate [periplasm] + H+ [periplasm] + 0.000121498 prot_pool pseudometabolite for unmeasured proteins [autoPACMEN] -> 2-Oxoglutarate [cytosol] + H+ [cytosol]. 2-oxoglutarate reversible transport via symport (periplasm), encoded by kgtP. Rhea 29011, 29012; MetaNetX MNXR95661.
- 2-Oxoglutarate [cytosol] + H+ [cytosol] + NADPH [cytosol] + Ammonium [cytosol] + 5.33775e-05 prot_pool pseudometabolite for unmeasured proteins [autoPACMEN] -> L-Glutamate [cytosol] + H2O [cytosol] + NADP+ [cytosol]. Glutamate dehydrogenase (NADP) (EC 1.4.1.13, 1.4.1.3, 1.4.1.4), encoded by gdhA. Rhea 11612, 11613; KEGG R00248; MetaNetX MNXR100086.
- 3-(4-Hydroxyphenyl)pyruvate [cytosol] + L-Glutamate [cytosol] + 0.000182474 prot_pool pseudometabolite for unmeasured proteins [autoPACMEN] -> 2-Oxoglutarate [cytosol] + L-Tyrosine [cytosol]. Tyrosine transaminase (EC 2.6.1.1, 2.6.1.5, 2.6.1.57, 2.6.1.9), encoded by aspC or tyrB or ilvE. Rhea 15093, 15094; KEGG R00734; MetaNetX MNXR105000.
- 2-Oxoglutarate [cytosol] + L-Tyrosine [cytosol] + 7.70545e-05 prot_pool pseudometabolite for unmeasured proteins [autoPACMEN] -> 3-(4-Hydroxyphenyl)pyruvate [cytosol] + L-Glutamate [cytosol]. Tyrosine transaminase (EC 2.6.1.1, 2.6.1.5, 2.6.1.57, 2.6.1.9), encoded by aspC or tyrB or ilvE. Rhea 15093, 15094; KEGG R00734; MetaNetX MNXR105000.
- L-Glutamate [cytosol] + UDP-4-keto-pyranose [cytosol] + 0.000109065 prot_pool pseudometabolite for unmeasured proteins [autoPACMEN] -> 2-Oxoglutarate [cytosol] + Uridine 5''-diphospho-{beta}-4-deoxy-4-amino-L-arabinose [cytosol]. UDP-4''-ketopentose:UDP-4-amino-4-deoxy-L-arabinose aminotransferase (EC 2.6.1.87), encoded by arnB. Rhea 24710, 24711; KEGG R07659; MetaNetX MNXR105074.
- 2-Oxoglutarate [cytosol] + Uridine 5''-diphospho-{beta}-4-deoxy-4-amino-L-arabinose [cytosol] + 0.000109065 prot_pool pseudometabolite for unmeasured proteins [autoPACMEN] -> L-Glutamate [cytosol] + UDP-4-keto-pyranose [cytosol]. UDP-4''-ketopentose:UDP-4-amino-4-deoxy-L-arabinose aminotransferase (EC 2.6.1.87), encoded by arnB. Rhea 24710, 24711; KEGG R07659; MetaNetX MNXR105074.
- 4-Aminobenzoate [cytosol] + L-Glutamate [cytosol] + 0.000510145 prot_pool pseudometabolite for unmeasured proteins [autoPACMEN] -> 4-aminobenzoyl-glutamate [cytosol] + H2O [cytosol]. P-aminobenzoyl-glutamate hydrolase, encoded by abgB and abgA.
- 4-aminobenzoyl-glutamate [cytosol] + H2O [cytosol] + 0.000510145 prot_pool pseudometabolite for unmeasured proteins [autoPACMEN] -> 4-Aminobenzoate [cytosol] + L-Glutamate [cytosol]. P-aminobenzoyl-glutamate hydrolase, encoded by abgB and abgA.
- 4-aminobenzoyl-glutamate [cytosol] + H+ [cytosol] + 0.000141725 prot_pool pseudometabolite for unmeasured proteins [autoPACMEN] -> 4-aminobenzoyl-glutamate [periplasm] + H+ [periplasm]. P-aminobenzoyl glutamate:H+ symporter, encoded by abgT.
- 4-aminobenzoyl-glutamate [periplasm] + H+ [periplasm] + 0.000141725 prot_pool pseudometabolite for unmeasured proteins [autoPACMEN] -> 4-aminobenzoyl-glutamate [cytosol] + H+ [cytosol]. P-aminobenzoyl glutamate:H+ symporter, encoded by abgT.
- 4-aminobenzoyl-glutamate [periplasm] + 0.000106437 prot_pool pseudometabolite for unmeasured proteins [autoPACMEN] -> 4-aminobenzoyl-glutamate [extracellular space]. P-aminobenzoyl glutamate transport via diffusion (extracellular to periplasm), encoded by ompC or phoE or ompN or ompF.
- 4-aminobenzoyl-glutamate [extracellular space] + 0.000106437 prot_pool pseudometabolite for unmeasured proteins [autoPACMEN] -> 4-aminobenzoyl-glutamate [periplasm]. P-aminobenzoyl glutamate transport via diffusion (extracellular to periplasm), encoded by ompC or phoE or ompN or ompF.
- 2-Oxoglutarate [cytosol] + H+ [cytosol] + NADH [cytosol] + 0.000456279 prot_pool pseudometabolite for unmeasured proteins [autoPACMEN] -> NAD+ [cytosol] + (R)-2-Hydroxyglutarate [cytosol]. (R)-alpha-hydroxyglutarate dehydrogenase, encoded by serA.
- NAD+ [cytosol] + (R)-2-Hydroxyglutarate [cytosol] + 0.000456279 prot_pool pseudometabolite for unmeasured proteins [autoPACMEN] -> 2-Oxoglutarate [cytosol] + H+ [cytosol] + NADH [cytosol]. (R)-alpha-hydroxyglutarate dehydrogenase, encoded by serA.
- H+ [cytosol] + L-Tyrosine [cytosol] + 0.000110567 prot_pool pseudometabolite for unmeasured proteins [autoPACMEN] -> H+ [periplasm] + L-Tyrosine [periplasm]. L-tyrosine reversible transport via proton symport (periplasm), encoded by tyrP or aroP. Rhea 28875, 28876; MetaNetX MNXR105003.
- H+ [periplasm] + L-Tyrosine [periplasm] + 0.000110567 prot_pool pseudometabolite for unmeasured proteins [autoPACMEN] -> H+ [cytosol] + L-Tyrosine [cytosol]. L-tyrosine reversible transport via proton symport (periplasm), encoded by tyrP or aroP. Rhea 28875, 28876; MetaNetX MNXR105003.
- L-Tyrosine [periplasm] + 2.44696e-05 prot_pool pseudometabolite for unmeasured proteins [autoPACMEN] -> L-Tyrosine [extracellular space]. L-tyrosine transport via diffusion (extracellular to periplasm), encoded by ompN or phoE or ompF or ompC. MetaNetX MNXR105002.
- L-Tyrosine [extracellular space] + 2.44696e-05 prot_pool pseudometabolite for unmeasured proteins [autoPACMEN] -> L-Tyrosine [periplasm]. L-tyrosine transport via diffusion (extracellular to periplasm), encoded by ompN or phoE or ompF or ompC. MetaNetX MNXR105002.
- 2-Oxoglutarate [periplasm] + 2.44696e-05 prot_pool pseudometabolite for unmeasured proteins [autoPACMEN] -> 2-Oxoglutarate [extracellular space]. Alpha-ketoglutarate transport via diffusion (extracellular to periplasm), encoded by ompN or phoE or ompF or ompC. MetaNetX MNXR95663.
- 2-Oxoglutarate [extracellular space] + 2.44696e-05 prot_pool pseudometabolite for unmeasured proteins [autoPACMEN] -> 2-Oxoglutarate [periplasm]. Alpha-ketoglutarate transport via diffusion (extracellular to periplasm), encoded by ompN or phoE or ompF or ompC. MetaNetX MNXR95663.
- H+ [cytosol] + L-Phenylalanine [cytosol] + 0.000128309 prot_pool pseudometabolite for unmeasured proteins [autoPACMEN] -> H+ [periplasm] + L-Phenylalanine [periplasm]. L-phenylalanine reversible transport via proton symport (periplasm), encoded by pheP or aroP. Rhea 28923, 28924; MetaNetX MNXR102635.
- L-Phenylalanine [periplasm] + 2.44696e-05 prot_pool pseudometabolite for unmeasured proteins [autoPACMEN] -> L-Phenylalanine [extracellular space]. L-phenylalanine transport via diffusion (extracellular to periplasm), encoded by ompN or phoE or ompF or ompC. Rhea 27950, 27951; MetaNetX MNXR102637.
- L-Phenylalanine [extracellular space] + 2.44696e-05 prot_pool pseudometabolite for unmeasured proteins [autoPACMEN] -> L-Phenylalanine [periplasm]. L-phenylalanine transport via diffusion (extracellular to periplasm), encoded by ompN or phoE or ompF or ompC. Rhea 27950, 27951; MetaNetX MNXR102637.
- H+ [periplasm] + L-Phenylalanine [periplasm] + 0.000128309 prot_pool pseudometabolite for unmeasured proteins [autoPACMEN] -> H+ [cytosol] + L-Phenylalanine [cytosol]. L-phenylalanine reversible transport via proton symport (periplasm), encoded by pheP or aroP. Rhea 28923, 28924; MetaNetX MNXR102635.
- H+ [cytosol] + NADH [cytosol] + 2-Oxo-3-hydroxy-4-phosphobutanoate [cytosol] + 0.0191515 prot_pool pseudometabolite for unmeasured proteins [autoPACMEN] -> 4-Phospho-D-erythronate [cytosol] + NAD+ [cytosol]. Erythronate 4-phosphate (4per) dehydrogenase (EC 1.1.1.290), encoded by pdxB. Rhea 18829, 18830; KEGG R04210; MetaNetX MNXR102495.
- 4-Phospho-D-erythronate [cytosol] + NAD+ [cytosol] + 0.0191515 prot_pool pseudometabolite for unmeasured proteins [autoPACMEN] -> H+ [cytosol] + NADH [cytosol] + 2-Oxo-3-hydroxy-4-phosphobutanoate [cytosol]. Erythronate 4-phosphate (4per) dehydrogenase (EC 1.1.1.290), encoded by pdxB. Rhea 18829, 18830; KEGG R04210; MetaNetX MNXR102495.
- Isocitrate [cytosol] + 0.000297206 prot_pool pseudometabolite for unmeasured proteins [autoPACMEN] -> Cis-Aconitate [cytosol] + H2O [cytosol]. Aconitase (half-reaction B, Isocitrate hydro-lyase) (EC 4.2.1.3), encoded by acnB or acnA. Rhea 22144, 22145; KEGG R01900; MetaNetX MNXR95387.
- Cis-Aconitate -> Trans-Aconitate in the cytosol. Aconitate isomerase (spontaneous) (EC 5.3.3.7), spontaneous (no gene). Rhea 17265, 17266; KEGG R02244; MetaNetX MNXR95382.
- Trans-Aconitate -> Cis-Aconitate in the cytosol. Aconitate isomerase (spontaneous) (EC 5.3.3.7), spontaneous (no gene). Rhea 17265, 17266; KEGG R02244; MetaNetX MNXR95382.
- Cis-Aconitate [cytosol] + H2O [cytosol] + 0.000297206 prot_pool pseudometabolite for unmeasured proteins [autoPACMEN] -> Isocitrate [cytosol]. Aconitase (half-reaction B, Isocitrate hydro-lyase) (EC 4.2.1.3), encoded by acnB or acnA. Rhea 22144, 22145; KEGG R01900; MetaNetX MNXR95387.
- Cis-Aconitate [cytosol] + H2O [cytosol] + 0.000297206 prot_pool pseudometabolite for unmeasured proteins [autoPACMEN] -> Citrate [cytosol]. Aconitase (half-reaction A, Citrate hydro-lyase) (EC 4.2.1.3), encoded by acnB or acnA. Rhea 10228, 10229; KEGG R01325; MetaNetX MNXR95386.
- Citrate [cytosol] + 0.000297206 prot_pool pseudometabolite for unmeasured proteins [autoPACMEN] -> Cis-Aconitate [cytosol] + H2O [cytosol]. Aconitase (half-reaction A, Citrate hydro-lyase) (EC 4.2.1.3), encoded by acnB or acnA. Rhea 10228, 10229; KEGG R01325; MetaNetX MNXR95386.
- D-Fructose 6-phosphate [cytosol] + 6.74187e-05 prot_pool pseudometabolite for unmeasured proteins [autoPACMEN] -> Allulose 6-phosphate [cytosol]. Allulose 6-phosphate epimerase (EC 5.1.3.-), encoded by alsE. KEGG R09031; MetaNetX MNXR95774.
- Allulose 6-phosphate [cytosol] + 1.50021e-06 prot_pool pseudometabolite for unmeasured proteins [autoPACMEN] -> D-Allose 6-phosphate [cytosol]. Allose 6-phosphate isomerase (EC 5.3.1.6), encoded by rpiB. Rhea 28430, 28431; KEGG R09030; MetaNetX MNXR95766.
- D-Allose 6-phosphate [cytosol] + 1.50021e-06 prot_pool pseudometabolite for unmeasured proteins [autoPACMEN] -> Allulose 6-phosphate [cytosol]. Allose 6-phosphate isomerase (EC 5.3.1.6), encoded by rpiB. Rhea 28430, 28431; KEGG R09030; MetaNetX MNXR95766.
- Allulose 6-phosphate [cytosol] + 6.74187e-05 prot_pool pseudometabolite for unmeasured proteins [autoPACMEN] -> D-Fructose 6-phosphate [cytosol]. Allulose 6-phosphate epimerase (EC 5.1.3.-), encoded by alsE. KEGG R09031; MetaNetX MNXR95774.
- D-Mannose 6-phosphate [cytosol] + 0.000565123 prot_pool pseudometabolite for unmeasured proteins [autoPACMEN] -> D-Mannose 1-phosphate [cytosol]. Phosphomannomutase (EC 5.4.2.8), encoded by cpsG. Rhea 11140, 11141; KEGG R01818; MetaNetX MNXR101729.
- D-Mannose 1-phosphate [cytosol] + 0.000565123 prot_pool pseudometabolite for unmeasured proteins [autoPACMEN] -> D-Mannose 6-phosphate [cytosol]. Phosphomannomutase (EC 5.4.2.8), encoded by cpsG. Rhea 11140, 11141; KEGG R01818; MetaNetX MNXR101729.
- ATP [cytosol] + CO2 [cytosol] + Ammonium [cytosol] + 2.92413e-05 prot_pool pseudometabolite for unmeasured proteins [autoPACMEN] -> ADP [cytosol] + Carbamoyl phosphate [cytosol] + 2 H+ [cytosol]. Carbamate kinase (EC 2.7.2.2), encoded by ybcF. Rhea 10152, 10153; KEGG R00150; MetaNetX MNXR96482.
- AMP [cytosol] + GTP [cytosol] + 5.62755e-05 prot_pool pseudometabolite for unmeasured proteins [autoPACMEN] -> ADP [cytosol] + GDP [cytosol]. Adentylate kinase (GTP) (EC 2.7.4.10, 2.7.4.4), encoded by adk. Rhea 29863, 29864; MetaNetX MNXR95452.
- ADP [cytosol] + GDP [cytosol] + 5.62755e-05 prot_pool pseudometabolite for unmeasured proteins [autoPACMEN] -> AMP [cytosol] + GTP [cytosol]. Adentylate kinase (GTP) (EC 2.7.4.10, 2.7.4.4), encoded by adk. Rhea 29863, 29864; MetaNetX MNXR95452.
- GTP [extracellular space] + 2.44696e-05 prot_pool pseudometabolite for unmeasured proteins [autoPACMEN] -> GTP [periplasm]. GTP transport via diffusion (extracellular to periplasm), encoded by phoE or ompN or ompC or ompF. MetaNetX MNXR100462.
- GTP [periplasm] + 2.44696e-05 prot_pool pseudometabolite for unmeasured proteins [autoPACMEN] -> GTP [extracellular space]. GTP transport via diffusion (extracellular to periplasm), encoded by phoE or ompN or ompC or ompF. MetaNetX MNXR100462.
- H+ [extracellular space] + 2.44696e-05 prot_pool pseudometabolite for unmeasured proteins [autoPACMEN] -> H+ [periplasm]. Proton transport via diffusion (extracellular to periplasm), encoded by ompN or phoE or ompF or ompC. Rhea 34979, 34980; MetaNetX MNXR100765.
- H+ [periplasm] + 2.44696e-05 prot_pool pseudometabolite for unmeasured proteins [autoPACMEN] -> H+ [extracellular space]. Proton transport via diffusion (extracellular to periplasm), encoded by ompN or phoE or ompF or ompC. Rhea 34979, 34980; MetaNetX MNXR100765.
- H2O [extracellular space] + 1.61471e-05 prot_pool pseudometabolite for unmeasured proteins [autoPACMEN] -> H2O [periplasm]. H2O transport via diffusion (extracellular to periplasm), encoded by ompN or ompC or ompG or ompL or spontaneous or ompA or phoE or ompF. Rhea 29667, 29668; MetaNetX MNXR98641.
- H2O [periplasm] + 1.61471e-05 prot_pool pseudometabolite for unmeasured proteins [autoPACMEN] -> H2O [extracellular space]. H2O transport via diffusion (extracellular to periplasm), encoded by ompN or ompC or ompG or ompL or spontaneous or ompA or phoE or ompF. Rhea 29667, 29668; MetaNetX MNXR98641.
- O2 [periplasm] -> O2 [cytosol]. O2 transport via diffusion (periplasm), spontaneous (no gene). MetaNetX MNXR102090.
- O2 [cytosol] -> O2 [periplasm]. O2 transport via diffusion (periplasm), spontaneous (no gene). MetaNetX MNXR102090.
- CO2 [periplasm] -> CO2 [cytosol]. CO2 transporter via diffusion (periplasm), spontaneous (no gene). MetaNetX MNXR96810.
- CO2 [cytosol] -> CO2 [periplasm]. CO2 transporter via diffusion (periplasm), spontaneous (no gene). MetaNetX MNXR96810.
- ADP [cytosol] + 4 H+ [periplasm] + Phosphate [cytosol] + 0.00127263 prot_pool pseudometabolite for unmeasured proteins [autoPACMEN] -> ATP [cytosol] + H2O [cytosol] + 3 H+ [cytosol]. ATP synthase (four protons for one ATP) (periplasm) (EC 3.6.3.14), encoded by (atpA and atpG and atpC and atpH and atpD and atpI and atpE and atpB and atpF) or (atpD and atpH and atpC and atpG and atpA and atpE and atpB and atpF). MetaNetX MNXR96136.
- ATP [cytosol] + H2O [cytosol] + 3 H+ [cytosol] + 0.00127263 prot_pool pseudometabolite for unmeasured proteins [autoPACMEN] -> ADP [cytosol] + 4 H+ [periplasm] + Phosphate [cytosol]. ATP synthase (four protons for one ATP) (periplasm) (EC 3.6.3.14), encoded by (atpA and atpG and atpC and atpH and atpD and atpI and atpE and atpB and atpF) or (atpD and atpH and atpC and atpG and atpA and atpE and atpB and atpF). MetaNetX MNXR96136.
- O2 [extracellular space] + 2.44696e-05 prot_pool pseudometabolite for unmeasured proteins [autoPACMEN] -> O2 [periplasm]. Oxygen transport via diffusion (extracellular to periplasm), encoded by ompN or phoE or ompF or ompC. MetaNetX MNXR102090.
- O2 [periplasm] + 2.44696e-05 prot_pool pseudometabolite for unmeasured proteins [autoPACMEN] -> O2 [extracellular space]. Oxygen transport via diffusion (extracellular to periplasm), encoded by ompN or phoE or ompF or ompC. MetaNetX MNXR102090.
- Phosphate [extracellular space] + 2.44696e-05 prot_pool pseudometabolite for unmeasured proteins [autoPACMEN] -> Phosphate [periplasm]. Phosphate transport via diffusion (extracellular to periplasm), encoded by ompN or phoE or ompF or ompC. Rhea 32823, 32824; MetaNetX MNXR102871.
- Phosphate [periplasm] + 2.44696e-05 prot_pool pseudometabolite for unmeasured proteins [autoPACMEN] -> Phosphate [extracellular space]. Phosphate transport via diffusion (extracellular to periplasm), encoded by ompN or phoE or ompF or ompC. Rhea 32823, 32824; MetaNetX MNXR102871.
- Sodium [extracellular space] + 2.44696e-05 prot_pool pseudometabolite for unmeasured proteins [autoPACMEN] -> Sodium [periplasm]. Sodium transport via diffusion (extracellular to periplasm), encoded by ompN or phoE or ompF or ompC. Rhea 34963, 34964; MetaNetX MNXR101804.
- Sodium [periplasm] + 2.44696e-05 prot_pool pseudometabolite for unmeasured proteins [autoPACMEN] -> Sodium [extracellular space]. Sodium transport via diffusion (extracellular to periplasm), encoded by ompN or phoE or ompF or ompC. Rhea 34963, 34964; MetaNetX MNXR101804.